Murein Recycling in Escherichia coli (genome 562.20517)
Subsystem of BiGGr 562_20517, a genome-scale metabolic model of Escherichia coli (genome 562.20517). It holds 38 reactions and 40 genes.

1. D-alanine-D-alanine dipeptidase (ALAALAD), EC 3.4.13.22
   D-alanyl-D-alanine zwitterion + H2O → 2 D-alanine  (cytosol)
   Genes: EMLEAOCG_01739

2. Murein D,D-endopeptidase (murein5px4p) (periplasm) (__Ecoli_panGEMs__MDDEP3pp)
   Two disacharide linked murein units, pentapeptide crosslinked tetrapeptide (A2pm->D-ala) (middle of chain) + H2O → Two linked disacharide pentapeptide and tetrapeptide murein units (uncrosslinked, middle of chain)  (periplasm)
   Genes: EMLEAOCG_04882 or EMLEAOCG_00703 or EMLEAOCG_00885 or EMLEAOCG_00844 or EMLEAOCG_03130 or EMLEAOCG_01519 or EMLEAOCG_01262

3. Murein D,D-endopeptidase (murein4px4px4p) (periplasm) (__Ecoli_panGEMs__MDDEP4pp)
   Three disacharide linked murein units (tetrapeptide crosslinked tetrapeptide (A2pm->D-ala) & tetrapeptide corsslinked tetrapeptide (A2pm->D-ala)) (middle of chain) + H2O → Three disacharide linked murein units (tetrapeptide crosslinked tetrapeptide (A2pm->D-ala), one uncrosslinked tetrapaptide) (middle of chain)  (periplasm)
   Genes: EMLEAOCG_04882 or EMLEAOCG_00703 or EMLEAOCG_00885 or EMLEAOCG_03130 or EMLEAOCG_00844 or EMLEAOCG_01519 or EMLEAOCG_01262

4. Murein lytic transglycosylase (murein4px4p4p) (periplasm) (__Ecoli_panGEMs__MLTGY4pp)
   Three disacharide linked murein units (tetrapeptide crosslinked tetrapeptide (A2pm->D-ala), one uncrosslinked tetrapaptide) (middle of chain) → N-Acetyl-D-glucosamine(anhydrous)N-Acetylmuramyl-tetrapeptide + Two disacharide linked murein units, tetrapeptide corsslinked tetrapeptide (A2pm->D-ala) (middle of chain)  (periplasm)
   Genes: EMLEAOCG_03507 or EMLEAOCG_00207 or EMLEAOCG_00332 or EMLEAOCG_02063 or EMLEAOCG_05196 or EMLEAOCG_00451 or EMLEAOCG_03292 or EMLEAOCG_02203

5. GlcNAc-anhMurNAc tetrapeptide transport in via proton symport (periplasm) (__Ecoli_panGEMs__AGM4Pt2pp)
   N-Acetyl-D-glucosamine(anhydrous)N-Acetylmuramyl-tetrapeptide [periplasm] + hydron [periplasm] → N-Acetyl-D-glucosamine(anhydrous)N-Acetylmuramyl-tetrapeptide [cytosol] + hydron [cytosol]
   Genes: EMLEAOCG_03069

6. N-Acetyl-D-glucosamine(anhydrous)N-Acetylmuramyl-tetrapeptide amidase (__Ecoli_panGEMs__AGM4PA)
   N-Acetyl-D-glucosamine(anhydrous)N-Acetylmuramyl-tetrapeptide + H2O → L-alanine-D-glutamate-meso-2,6-diaminoheptanedioate-D-alanine + N-Acetyl-D-glucosamine(anhydrous)N-Acetylmuramic acid  (cytosol)
   Genes: EMLEAOCG_03394

7. Tetrapeptide L,D-carboxypeptidase (__Ecoli_panGEMs__4PCP)
   L-alanine-D-glutamate-meso-2,6-diaminoheptanedioate-D-alanine + H2O → L-alanine-D-glutamate-meso-2,6-diaminoheptanedioate + D-alanine  (cytosol)
   Genes: EMLEAOCG_02064

8. L-alanyl-gamma-D-glutamyl-meso-diaminopimelate hydrolase (__Ecoli_panGEMs__LADGMDH)
   L-alanine-D-glutamate-meso-2,6-diaminoheptanedioate + H2O → meso-2,6-diaminopimelic acid dizwitterion + L-alanyl-D-glutamate(1-)  (cytosol)
   Genes: EMLEAOCG_01865

9. L-alanyl-gamma-glutamate epimerase (ALAGLUE), EC 5.1.1.20
   L-alanyl-D-glutamate(1-) ⇌ L-alanyl-L-glutamate(1-)  (cytosol)
   Genes: EMLEAOCG_01866

10. L-alanyl-gamma-L-glutamate peptidase (LALGP), EC 3.4.13.18
   L-alanyl-L-glutamate(1-) + H2O → L-alanine + L-glutamate(1-)  (cytosol)
   Genes: EMLEAOCG_03243

11. UDP-N-acetylmuramate:L-alanyl-gamma-D-glutamyl-meso-diaminopimelate ligase (__Ecoli_panGEMs__UM3PL)
   L-alanine-D-glutamate-meso-2,6-diaminoheptanedioate + ATP(4-) + UDP-N-acetyl-alpha-D-muramate(3-) → ADP(3-) + hydron + phosphate + UDP-N-acetyl-alpha-D-muramoyl-L-alanyl-D-gamma-glutamyl-meso-2,6-diaminoheptanedioate(4-)  (cytosol)
   Genes: EMLEAOCG_03682

12. UDP-N-acetylmuramate:L-alanyl-gamma-D-glutamyl-meso-diaminopimelate-D-alanine ligase (__Ecoli_panGEMs__UM4PL)
   L-alanine-D-glutamate-meso-2,6-diaminoheptanedioate-D-alanine + ATP(4-) + UDP-N-acetyl-alpha-D-muramate(3-) → UDP-N-acetylmuramoyl-L-alanyl-D-gamma-glutamyl-meso-2,6-diaminopimelate-D-alanine + ADP(3-) + hydron + phosphate  (cytosol)
   Genes: EMLEAOCG_03682

13. UDP-N-acetylmuramoyl-L-alanyl-D-gamma-glutamyl-meso-2,6-diaminopimelate-D-alanine L,D-carboxypeptidase (__Ecoli_panGEMs__UM4PCP)
   UDP-N-acetylmuramoyl-L-alanyl-D-gamma-glutamyl-meso-2,6-diaminopimelate-D-alanine + H2O → D-alanine + UDP-N-acetyl-alpha-D-muramoyl-L-alanyl-D-gamma-glutamyl-meso-2,6-diaminoheptanedioate(4-)  (cytosol)
   Genes: EMLEAOCG_02064

14. N-Acetyl-D-glucosamine(anhydrous)N-Acetylmuramyl beta -1,4-N-acetylglucosaminidase (__Ecoli_panGEMs__AGMH)
   N-Acetyl-D-glucosamine(anhydrous)N-Acetylmuramic acid + H2O → N-acetyl-D-glucosamine + 1,6-anhydro-N-acetyl-beta-muramate  (cytosol)
   Genes: EMLEAOCG_02193

15. N-acetylglucosamine kinase (ACGAMK), EC 2.7.1.59
   N-acetyl-D-glucosamine + ATP(4-) → N-acetyl-D-glucosamine 6-phosphate(2-) + ADP(3-) + hydron  (cytosol)
   Genes: EMLEAOCG_02181

16. 1,6-anhydrous-N-Acetylmuramate kinase (ANHMK)
   1,6-anhydro-N-acetyl-beta-muramate + ATP(4-) + H2O → N-acetyl-beta-muramate 6-phosphate + ADP(3-) + hydron  (cytosol)
   Genes: EMLEAOCG_01534

17. N-Acetyl-D-glucosamine(anhydrous)N-Acetylmuramyl-tetrapeptide L,D-carboxypeptidase (__Ecoli_panGEMs__AGM4PCP)
   N-Acetyl-D-glucosamine(anhydrous)N-Acetylmuramyl-tetrapeptide + H2O → N-Acetyl-D-glucosamine(anhydrous)N-Acetylmuramyl-tripeptide + D-alanine  (cytosol)
   Genes: EMLEAOCG_02064

18. N-Acetyl-D-glucosamine(anhydrous)N-Acetylmuramyl-tripeptide amidase (__Ecoli_panGEMs__AGM3PA)
   N-Acetyl-D-glucosamine(anhydrous)N-Acetylmuramyl-tripeptide + H2O → L-alanine-D-glutamate-meso-2,6-diaminoheptanedioate + N-Acetyl-D-glucosamine(anhydrous)N-Acetylmuramic acid  (cytosol)
   Genes: EMLEAOCG_03394

19. N-Acetyl-D-glucosamine(anhydrous)N-Acetylmuramyl-tripeptide beta -1,4-N-acetylglucosaminidase (__Ecoli_panGEMs__AGM3PH)
   N-Acetyl-D-glucosamine(anhydrous)N-Acetylmuramyl-tripeptide + H2O → 1,6-anhydrous-N-Acetylmuramyl-tripeptide + N-acetyl-D-glucosamine  (cytosol)
   Genes: EMLEAOCG_02193

20. Anhydrous-N-Acetylmuramyl-tripeptide amidase (__Ecoli_panGEMs__AM3PA)
   1,6-anhydrous-N-Acetylmuramyl-tripeptide + H2O → L-alanine-D-glutamate-meso-2,6-diaminoheptanedioate + 1,6-anhydro-N-acetyl-beta-muramate  (cytosol)
   Genes: EMLEAOCG_03394

21. N-Acetyl-D-glucosamine(anhydrous)N-Acetylmuramyl-tetrapeptide beta -1,4-N-acetylglucosaminidase (__Ecoli_panGEMs__AGM4PH)
   N-Acetyl-D-glucosamine(anhydrous)N-Acetylmuramyl-tetrapeptide + H2O → 1,6-anhydrous-N-Acetylmuramyl-tetrapeptide + N-acetyl-D-glucosamine  (cytosol)
   Genes: EMLEAOCG_02193

22. Anhydrous-N-Acetylmuramyl-tetrapeptide L,D-carboxypeptidase (__Ecoli_panGEMs__AM4PCP)
   1,6-anhydrous-N-Acetylmuramyl-tetrapeptide + H2O → 1,6-anhydrous-N-Acetylmuramyl-tripeptide + D-alanine  (cytosol)
   Genes: EMLEAOCG_02064

23. Anhydrous-N-Acetylmuramyl-tetrapeptide amidase (__Ecoli_panGEMs__AM4PA)
   1,6-anhydrous-N-Acetylmuramyl-tetrapeptide + H2O → L-alanine-D-glutamate-meso-2,6-diaminoheptanedioate-D-alanine + 1,6-anhydro-N-acetyl-beta-muramate  (cytosol)
   Genes: EMLEAOCG_03394

24. N-Acetyl-D-glucosamine(anhydrous)N-Acetylmuramyl-tetrapeptide amidase (periplasm) (__Ecoli_panGEMs__AGM4PApp)
   N-Acetyl-D-glucosamine(anhydrous)N-Acetylmuramyl-tetrapeptide + H2O → L-alanine-D-glutamate-meso-2,6-diaminoheptanedioate-D-alanine + N-Acetyl-D-glucosamine(anhydrous)N-Acetylmuramic acid  (periplasm)
   Genes: EMLEAOCG_00203 or EMLEAOCG_03745 or EMLEAOCG_00571 or EMLEAOCG_02594

25. Tetrapeptide (LalaDgluMdapDala) transport via ABC system (periplasm) (__Ecoli_panGEMs__4PEPTabcpp)
   L-alanine-D-glutamate-meso-2,6-diaminoheptanedioate-D-alanine [periplasm] + ATP(4-) [cytosol] + H2O [cytosol] → L-alanine-D-glutamate-meso-2,6-diaminoheptanedioate-D-alanine [cytosol] + ADP(3-) [cytosol] + hydron [cytosol] + phosphate [cytosol]
   Genes: (EMLEAOCG_02008 and EMLEAOCG_02004 and EMLEAOCG_02007 and EMLEAOCG_02006 and EMLEAOCG_02005) or (EMLEAOCG_00842 and EMLEAOCG_00839 and EMLEAOCG_00841 and EMLEAOCG_00840)

26. Tetrapeptide L,D-carboxypeptidase (periplasm) (__Ecoli_panGEMs__4PCPpp)
   L-alanine-D-glutamate-meso-2,6-diaminoheptanedioate-D-alanine + H2O → L-alanine-D-glutamate-meso-2,6-diaminoheptanedioate + D-alanine  (periplasm)
   Genes: EMLEAOCG_00844

27. Tripeptide (LalaDgluMdap) transport via ABC system (periplasm) (__Ecoli_panGEMs__3PEPTabcpp)
   L-alanine-D-glutamate-meso-2,6-diaminoheptanedioate [periplasm] + ATP(4-) [cytosol] + H2O [cytosol] → L-alanine-D-glutamate-meso-2,6-diaminoheptanedioate [cytosol] + ADP(3-) [cytosol] + hydron [cytosol] + phosphate [cytosol]
   Genes: (EMLEAOCG_02006 and EMLEAOCG_02004 and EMLEAOCG_02007 and EMLEAOCG_01861 and EMLEAOCG_02005) or (EMLEAOCG_00842 and EMLEAOCG_00839 and EMLEAOCG_00841 and EMLEAOCG_00840) or (EMLEAOCG_02006 and EMLEAOCG_02004 and EMLEAOCG_02005 and EMLEAOCG_02007 and EMLEAOCG_02008)

28. GlcNAc-anhMurNAc transport in via proton symport (periplasm) (__Ecoli_panGEMs__AGMt2pp)
   N-Acetyl-D-glucosamine(anhydrous)N-Acetylmuramic acid [periplasm] + hydron [periplasm] → N-Acetyl-D-glucosamine(anhydrous)N-Acetylmuramic acid [cytosol] + hydron [cytosol]
   Genes: EMLEAOCG_03069

29. N-Acetyl-D-glucosamine(anhydrous)N-Acetylmuramyl-tetrapeptide L,D-carboxypeptidase (periplasmic) (__Ecoli_panGEMs__AGM4PCPpp)
   N-Acetyl-D-glucosamine(anhydrous)N-Acetylmuramyl-tetrapeptide + H2O → N-Acetyl-D-glucosamine(anhydrous)N-Acetylmuramyl-tripeptide + D-alanine  (periplasm)
   Genes: EMLEAOCG_00844

30. GlcNAc-anhMurNAc tripeptide transport in via proton symport (periplasm) (__Ecoli_panGEMs__AGM3Pt2pp)
   N-Acetyl-D-glucosamine(anhydrous)N-Acetylmuramyl-tripeptide [periplasm] + hydron [periplasm] → N-Acetyl-D-glucosamine(anhydrous)N-Acetylmuramyl-tripeptide [cytosol] + hydron [cytosol]
   Genes: EMLEAOCG_03069

31. N-Acetyl-D-glucosamine(anhydrous)N-Acetylmuramyl-tripeptide amidase (periplasm) (__Ecoli_panGEMs__AGM3PApp)
   N-Acetyl-D-glucosamine(anhydrous)N-Acetylmuramyl-tripeptide + H2O → L-alanine-D-glutamate-meso-2,6-diaminoheptanedioate + N-Acetyl-D-glucosamine(anhydrous)N-Acetylmuramic acid  (periplasm)
   Genes: EMLEAOCG_03745 or EMLEAOCG_00571 or EMLEAOCG_00203 or EMLEAOCG_02594

32. Murein D,D-endopeptidase (murein4px4p) (periplasm) (__Ecoli_panGEMs__MDDEP1pp)
   Two disacharide linked murein units, tetrapeptide corsslinked tetrapeptide (A2pm->D-ala) (middle of chain) + H2O → Two linked disacharide tetrapeptide murein units (uncrosslinked, middle of chain)  (periplasm)
   Genes: EMLEAOCG_04882 or EMLEAOCG_00703 or EMLEAOCG_00885 or EMLEAOCG_01519 or EMLEAOCG_01262 or EMLEAOCG_00844 or EMLEAOCG_03130

33. Murein lytic transglycosylase (murein4p4p) (periplasm) (__Ecoli_panGEMs__MLTGY1pp)
   Two linked disacharide tetrapeptide murein units (uncrosslinked, middle of chain) → 2 N-Acetyl-D-glucosamine(anhydrous)N-Acetylmuramyl-tetrapeptide  (periplasm)
   Genes: EMLEAOCG_05196 or EMLEAOCG_03507 or EMLEAOCG_00207 or EMLEAOCG_00332 or EMLEAOCG_02063 or EMLEAOCG_00451 or EMLEAOCG_03292 or EMLEAOCG_02203

34. Murein D,D-endopeptidase (murein3px4p) (periplasm) (__Ecoli_panGEMs__MDDEP2pp)
   Two disacharide linked murein units, tripeptide crosslinked tetrapeptide (A2pm->D-ala) (middle of chain) + H2O → Two linked disacharide tetrapeptide and tripeptide murein units (uncrosslinked, middle of chain)  (periplasm)
   Genes: EMLEAOCG_04882 or EMLEAOCG_00703 or EMLEAOCG_00885 or EMLEAOCG_01519 or EMLEAOCG_01262 or EMLEAOCG_00844 or EMLEAOCG_03130

35. Murein lytic transglycosylase (murein4p3p) (periplasm) (__Ecoli_panGEMs__MLTGY2pp)
   Two linked disacharide tetrapeptide and tripeptide murein units (uncrosslinked, middle of chain) → N-Acetyl-D-glucosamine(anhydrous)N-Acetylmuramyl-tripeptide + N-Acetyl-D-glucosamine(anhydrous)N-Acetylmuramyl-tetrapeptide  (periplasm)
   Genes: EMLEAOCG_05196 or EMLEAOCG_03507 or EMLEAOCG_00207 or EMLEAOCG_00332 or EMLEAOCG_02063 or EMLEAOCG_00451 or EMLEAOCG_03292 or EMLEAOCG_02203

36. Murein L,D-endopeptidase (murein3px3p) (periplasm) (__Ecoli_panGEMs__MLDEP1pp)
   Two disacharide linked murein units, tripeptide crosslinked tripeptide (A2pm->A2pm) (middle of chain) + H2O → Two linked disacharide tripeptide murein units (uncrosslinked, middle of chain)  (periplasm)
   Genes: EMLEAOCG_00703

37. Murein lytic transglycosylase (murein3p3p) (periplasm) (__Ecoli_panGEMs__MLTGY3pp)
   Two linked disacharide tripeptide murein units (uncrosslinked, middle of chain) → 2 N-Acetyl-D-glucosamine(anhydrous)N-Acetylmuramyl-tripeptide  (periplasm)
   Genes: EMLEAOCG_03507 or EMLEAOCG_00207 or EMLEAOCG_00332 or EMLEAOCG_02063 or EMLEAOCG_05196 or EMLEAOCG_00451 or EMLEAOCG_03292 or EMLEAOCG_02203

38. Murein L,D-endopeptidase (murein5px3p) (periplasm) (__Ecoli_panGEMs__MLDEP2pp)
   Two disacharide linked murein units, pentapeptide corsslinked tripeptide (A2pm->A2pm) (middle of chain) + H2O → Two linked disacharide pentapeptide and tripeptide murein units (uncrosslinked, middle of chain)  (periplasm)
   Genes: EMLEAOCG_00703